Cardiolipin Biosynthesis CL(20:4(5Z,8Z,11Z,14Z)/22:5(4Z,7Z,10Z,13Z,16Z)/22:6(4Z,7Z,10Z,13Z,16Z,19Z)/20:4(5Z,8Z,11Z,14Z)) (SMP0079959, PW080975)

Organism: Bos taurus
Category: Metabolic

Summary:
Cardiolipin (CL) is an important component of the inner mitochondrial membrane where it constitutes about 20% of the total lipid composition. It is essential for the optimal function of numerous enzymes that are involved in mitochondrial energy metabolism. (Wikipedia) Cardiolipin biosynthesis occurs mainly in the mitochondria, but there also exists an alternative synthesis route for CDP-diacylglycerol that takes place in the endoplasmic reticulum. This second route may supplement this pathway. All membrane-localized enzymes are coloured dark green in the image. First, dihydroxyacetone phosphate (or glycerone phosphate) from glycolysis is used by the cytosolic enzyme glycerol-3-phosphate dehydrogenase [NAD(+)] to synthesize sn-glycerol 3-phosphate. Second, the mitochondrial outer membrane enzyme glycerol-3-phosphate acyltransferase esterifies an acyl-group to the sn-1 position of sn-glycerol 3-phosphate to form 1-acyl-sn-glycerol 3-phosphate (lysophosphatidic acid or LPA). Third, the enzyme 1-acyl-sn-glycerol-3-phosphate acyltransferase converts LPA into phosphatidic acid (PA or 1,2-diacyl-sn-glycerol 3-phosphate) by esterifying an acyl-group to the sn-2 position of the glycerol backbone. PA is then transferred to the inner mitochondrial membrane to continue cardiolipin synthesis. Fourth, magnesium-dependent phosphatidate cytidylyltransferase catalyzes the conversion of PA into CDP-diacylglycerol. Fifth, CDP-diacylglycerol--glycerol-3-phosphate 3-phosphatidyltransferase synthesizes phosphatidylglycerophosphate (PGP). Sixth, phosphatidylglycerophosphatase and protein-tyrosine phosphatase dephosphorylates PGP to form phosphatidylglycerol (PG). Last, cardiolipin synthase catalyzes the synthesis of cardiolipin by transferring a phosphatidyl group from a second CDP-diacylglycerol to PG. It requires a divalent metal cation cofactor.

Steps:
1. NADH + Dihydroxyacetone phosphate + Hydrogen Ion => NAD + Glycerol 3-phosphate; enzyme: Glycerol-3-phosphate dehydrogenase [NAD(+)], cytoplasmic (GPD1)
2. Arachidonyl-CoA + Glycerol 3-phosphate => Coenzyme A + LPA(20:4(5Z,8Z,11Z,14Z)/0:0); enzyme: Dihydroxyacetone phosphate acyltransferase (GNPAT)
3. Osbondoyl-CoA + LPA(20:4(5Z,8Z,11Z,14Z)/0:0) => Coenzyme A + PA(20:4(5Z,8Z,11Z,14Z)/22:5(4Z,7Z,10Z,13Z,16Z)); enzyme: 1-acyl-sn-glycerol-3-phosphate acyltransferase delta (AGPAT4)
4. Transport: PA(20:4(5Z,8Z,11Z,14Z)/22:5(4Z,7Z,10Z,13Z,16Z)) [Mitochondrial Outer Membrane] => PA(20:4(5Z,8Z,11Z,14Z)/22:5(4Z,7Z,10Z,13Z,16Z)) [Mitochondrial Inner Membrane]
5. Cytidine triphosphate + PA(20:4(5Z,8Z,11Z,14Z)/22:5(4Z,7Z,10Z,13Z,16Z)) => Pyrophosphate + CDP-DG(20:4(5Z,8Z,11Z,14Z)/22:5(4Z,7Z,10Z,13Z,16Z)); enzyme: Phosphatidate cytidylyltransferase 2 (CDS2); EC 2.7.7.41
6. Glycerol 3-phosphate + CDP-DG(20:4(5Z,8Z,11Z,14Z)/22:5(4Z,7Z,10Z,13Z,16Z)) => Cytidine monophosphate + PGP(20:4(5Z,8Z,11Z,14Z)/22:5(4Z,7Z,10Z,13Z,16Z)); enzyme: CDP-diacylglycerol--glycerol-3-phosphate 3-phosphatidyltransferase, mitochondrial (PGS1); EC 2.7.8.5
7. Water + PGP(20:4(5Z,8Z,11Z,14Z)/22:5(4Z,7Z,10Z,13Z,16Z)) => PG(20:4(5Z,8Z,11Z,14Z)/22:5(4Z,7Z,10Z,13Z,16Z)) + Phosphate; enzyme: Protein tyrosine phosphatase, mitochondrial 1 (PTPMT1)
8. PG(20:4(5Z,8Z,11Z,14Z)/22:5(4Z,7Z,10Z,13Z,16Z)) + CDP-DG(22:6(4Z,7Z,10Z,13Z,16Z,19Z)/20:4(5Z,8Z,11Z,14Z)) => Cytidine monophosphate + CL(20:4(5Z,8Z,11Z,14Z)/22:5(4Z,7Z,10Z,13Z,16Z)/22:6(4Z,7Z,10Z,13Z,16Z,19Z)/20:4(5Z,8Z,11Z,14Z)); enzyme: CRLS1 protein (CRLS1)

Linked pathways:
Glycolysis via Dihydroxyacetone phosphate

Proteins:
Glycerol-3-phosphate dehydrogenase [NAD(+)], cytoplasmic (GPD1, Q5EA88); Phosphatidate cytidylyltransferase 2 (CDS2, A0JNC1); Dihydroxyacetone phosphate acyltransferase (GNPAT, A4IF87); CDP-diacylglycerol--glycerol-3-phosphate 3-phosphatidyltransferase, mitochondrial (PGS1, Q2KJ28); CRLS1 protein (CRLS1, A5PJS7); Protein tyrosine phosphatase, mitochondrial 1 (PTPMT1, Q2NKZ7); 1-acyl-sn-glycerol-3-phosphate acyltransferase delta (AGPAT4, Q5E9R2)

Metabolites:
Arachidonyl-CoA; CDP-DG(20:4(5Z,8Z,11Z,14Z)/22:5(4Z,7Z,10Z,13Z,16Z)); CDP-DG(22:6(4Z,7Z,10Z,13Z,16Z,19Z)/20:4(5Z,8Z,11Z,14Z)); CL(20:4(5Z,8Z,11Z,14Z)/22:5(4Z,7Z,10Z,13Z,16Z)/22:6(4Z,7Z,10Z,13Z,16Z,19Z)/20:4(5Z,8Z,11Z,14Z)); Coenzyme A; Cytidine monophosphate; Cytidine triphosphate; Dihydroxyacetone phosphate; Glycerol 3-phosphate; Hydrogen Ion; LPA(20:4(5Z,8Z,11Z,14Z)/0:0); NAD; NADH; Osbondoyl-CoA; PA(20:4(5Z,8Z,11Z,14Z)/22:5(4Z,7Z,10Z,13Z,16Z)); PG(20:4(5Z,8Z,11Z,14Z)/22:5(4Z,7Z,10Z,13Z,16Z)); PGP(20:4(5Z,8Z,11Z,14Z)/22:5(4Z,7Z,10Z,13Z,16Z)); Phosphate; Pyrophosphate; Water